AGORA2 Klebsiella pneumoniae UHKPC24: Steroid metabolism
Organism: Klebsiella pneumoniae UHKPC24
7 reactions and 11 genes.
Reactions are grouped by the subsystem they have in other AGORA2 strains.

1. Acetyl-CoA:cortisol O-acetyltransferase
   Acetyl-CoA + cortisol <-> CoA + Hydrocortisone acetate  (cytoplasm)
   Genes: WP_002922426.1

2. 5alpha-cholestan-3-one:NADP+ delta7-oxidoreductase
   5alpha-Cholestan-3-one + NADP+ <-> 4-Cholesten-3-one + H+ + NADPH  (cytoplasm)
   Genes: WP_004151234.1

3. 3alpha,7alpha,24-trihydroxy-5beta-cholestanoyl-CoA oxidoreductase (NAD)
   25(S)-trihydroxycoprostanoyl-CoA + NAD+ <-> 3a,7a-Dihydroxy-5b-24-oxocholestanoyl-CoA + H+ + NADH  (cytoplasm)
   Genes: HK35_RS10300 or HK35_RS07865 or HK35_RS15380 or WP_071526697.1

4. cholesterol ester acylhydrolase
   H2O + cholesterol ester <-> R total 2 position + cholesterol + H+  (cytoplasm)
   Genes: WP_002914112.1

5. 11-Deoxycorticosterone ketol-isomerase
   11-deoxycorticosterone <-> 20-Hydroxy-3-oxopregn-4-en-21-al  (cytoplasm)
   Genes: HK35_RS06385 or WP_002915510.1

6. 20Alpha-Hydroxycholesterol, Hydrogen-Donor:Oxygen Oxidoreductase (17-Alpha-Hydroxylating), EC 1.14.99.9
   20-hydroxycholesterol + H+ + NADPH + O2 -> 17Alpha,20Alpha-Dihydroxycholesterol + H2O + NADP+  (cytoplasm)
   Genes: WP_000105636.1

7. Steryl-Sulfatase, EC 3.1.6.2
   3beta-hydroxyandrost-5-en-17-one 3-sulfate(1-) + H2O -> 3beta-hydroxyandrost-5-en-17-one + H+ + sulfate  (cytoplasm)
   Genes: HK35_RS22535

Genes: WP_002922426.1, WP_004151234.1, HK35_RS10300, HK35_RS07865, HK35_RS15380, WP_071526697.1, WP_002914112.1, HK35_RS06385, WP_002915510.1, WP_000105636.1, HK35_RS22535